AGORA2 Staphylococcus aureus M1015: Squalene and cholesterol synthesis
Organism: Staphylococcus aureus M1015
5 reactions and 5 genes.

- CoA + H+ + Hydroxymethylglutaryl-CoA ⇌ Acetoacetyl-CoA + Acetyl-CoA + H2O in the cytosol. Hydroxymethylglutaryl CoA synthase (EC 2.3.3.10), encoded by U55_RS17020.
- ATP + (R)-mevalonate → (R)-5-phosphonatomevalonate(3-) + ADP + H+ in the cytosol. Mevalonate Kinase (ATP) Cytosol, encoded by U55_RS07450.
- (R)-5-phosphonatomevalonate(3-) + ATP → (R)-5-Diphosphomevalonate + ADP in the cytosol. Phosphomevalonate Kinase, Cytosol, encoded by U55_RS07460.
- (R)-5-Diphosphomevalonate + ATP → ADP + CO2 + Isopentenyl diphosphate + phosphate in the cytosol. Diphosphomevalonate Decarboxylase, Cytosol, encoded by U55_RS07455.
- Isopentenyl diphosphate ⇌ Dimethylallyl diphosphate in the cytosol. Isopentenyl-Diphosphate D-Isomerase (EC 5.3.3.2), encoded by U55_RS16045.

Genes: U55_RS07455, U55_RS17020, U55_RS16045, U55_RS07450, U55_RS07460